One subsystem of 1496.2548.PATRIC.KEGGprot.bhi (csbl/cdifficile_diet_interactions), a genome-scale metabolic model of an organism or community that the file does not name: 4 reactions and 8 genes.
The model file names no subsystems; reactions are grouped by the subsystem or pathway that their identifiers have in BiGG, VMH, KEGG or MetaCyc, so a group may be only a fragment of its pathway.
The model names genes by KEGG entries, such as vei:Veis_0353. These are probably homologs, not this organism's own genes.

- Benzamide + H2O → NH3 + Benzoate in the cytosol. Acylamide aminohydrolase (EC 3.5.1.4), encoded by vei:Veis_0353 or fbt:D770_25305 or lagg:B0E33_10030.
- Cyanobenzene + 2 H2O ⇌ NH3 + Benzoate in the cytosol. Nitrile aminohydrolase (EC 3.5.5.1), encoded by cdc:CD196_2686 or lrs:PX52LOC_04805.
- 4-Hydroxybenzoate + H+ → Phenol + CO2 in the cytosol. 4-Hydroxybenzoate Carboxy-Lyase (Phenol-Forming) (EC 4.1.1.61), encoded by din:Selin_2041.
- 3-Hydroxy-5-oxohexanoate + Acetyl-CoA ⇌ 3-Hydroxy-5-oxohexanoyl-CoA + Acetate in the cytosol. 3-hydroxy-5-oxohexanoyl-CoA:acetate CoA-transferase (EC 2.8.3.-, 2.8.3.8), encoded by cdc:CD196_2518 or cdc:CD196_2519.

Genes: vei:Veis_0353, fbt:D770_25305, lagg:B0E33_10030, din:Selin_2041, cdc:CD196_2686, lrs:PX52LOC_04805, cdc:CD196_2518, cdc:CD196_2519

Subsystem: Aminobenzoate degradation